A KEGG organism pathway
Organism: Methylobacterium mesophilicum (Prokaryotes > Bacteria > Alphaproteobacteria > Methylobacterium)
Genes are placed on KEGG's reference pathway by orthology. The organism may not use every step.
Only part of this genome's gene assignments is listed here. (part 2 of 2)

## Reaction sequence 12 (genes listed for only part of it)
Step 9: Enoylpimeloyl-[acp] methyl ester => Pimeloyl-[acyl-carrier protein] methyl ester. Enoylpimeloyl-[acp] methyl ester + NADPH + H+ <=> Pimeloyl-[acyl-carrier protein] methyl ester + NADP+ (R10122, EC 1.3.1.10). Catalysed by enoyl-[acyl-carrier protein] reductase I: fabI.
Step 10: Pimeloyl-[acyl-carrier protein] methyl ester => Pimeloyl-[acyl-carrier protein]. Reaction R09725.

## Reaction sequence 13
Step 1: L-Glutamine => Carbamoyl phosphate. 2 ATP + L-Glutamine + HCO3- + H2O <=> 2 ADP + Orthophosphate + L-Glutamate + Carbamoyl phosphate (R00575, EC 6.3.5.5). Catalysed by carbamoyl-phosphate synthase large subunit: carB (MMSR116_16870); carbamoyl-phosphate synthase small subunit: carA (MMSR116_16880).
Step 2: Carbamoyl phosphate => N-Carbamoyl-L-aspartate. Carbamoyl phosphate + L-Aspartate <=> Orthophosphate + N-Carbamoyl-L-aspartate (R01397, EC 2.1.3.2). Catalysed by aspartate carbamoyltransferase catalytic subunit: MMSR116_26280.
Step 3: N-Carbamoyl-L-aspartate => (S)-Dihydroorotate. (S)-Dihydroorotate + H2O <=> N-Carbamoyl-L-aspartate (R01993, EC 3.5.2.3). Catalysed by dihydroorotase: MMSR116_04850, MMSR116_15715, MMSR116_15750, MMSR116_16395, pyrC (MMSR116_29940).
Step 4: (S)-Dihydroorotate => Orotate. (S)-Dihydroorotate + Quinone <=> Orotate + Hydroquinone (R01868, EC 1.3.5.2). Catalysed by dihydroorotate dehydrogenase: MMSR116_16775.
Step 5: Orotate + 5-Phospho-alpha-D-ribose 1-diphosphate => Orotidine 5'-phosphate. Orotidine 5'-phosphate + Diphosphate <=> Orotate + 5-Phospho-alpha-D-ribose 1-diphosphate (R01870, EC 2.4.2.10). Catalysed by orotate phosphoribosyltransferase: MMSR116_29935.
Step 6: Orotidine 5'-phosphate => UMP. Orotidine 5'-phosphate <=> UMP + CO2 (R00965, EC 4.1.1.23). Catalysed by orotidine-5'-phosphate decarboxylase: pyrF (MMSR116_23040).

## Reaction sequence 14 (genes listed for only part of it)
Step 1: Chorismate <=> 4-Hydroxybenzoate. Reaction R01302.
Step 2: 4-Hydroxybenzoate + all-trans-Polyprenyl diphosphate => 4-Hydroxy-3-polyprenylbenzoate. all-trans-Polyprenyl diphosphate + 4-Hydroxybenzoate <=> 4-Hydroxy-3-polyprenylbenzoate + Diphosphate (R05000, EC 2.5.1.39). Catalysed by 4-hydroxybenzoate polyprenyltransferase: MMSR116_12765.
Step 3: 4-Hydroxy-3-polyprenylbenzoate => 2-Polyprenylphenol. Reaction R04985.
Step 4: 2-Polyprenylphenol => 2-Polyprenyl-6-hydroxyphenol. Reaction R08768.
Step 5: 2-Polyprenyl-6-hydroxyphenol => 2-Polyprenyl-6-methoxyphenol. 2-Polyprenyl-6-hydroxyphenol + S-Adenosyl-L-methionine <=> 2-Polyprenyl-6-methoxyphenol + S-Adenosyl-L-homocysteine (R08769, EC 2.1.1.222). Catalysed by 2-polyprenyl-6-hydroxyphenyl methylase / 3-demethylubiquinone-9 3-methyltransferase: ubiG (MMSR116_07265).
Step 6: 2-Polyprenyl-6-methoxyphenol => 2-Methoxy-6-all-trans-polyprenyl-1,4-benzoquinol. 2-Polyprenyl-6-methoxyphenol + Oxygen <=> 2-Methoxy-6-all-trans-polyprenyl-1,4-benzoquinol + H2O (R12658, EC 1.14.13.-). Catalysed by 2-octaprenyl-6-methoxyphenol hydroxylase: MMSR116_01200, MMSR116_04035.
Step 7: 2-Methoxy-6-all-trans-polyprenyl-1,4-benzoquinol => 5-Methoxy-2-methyl-3-(all-trans-polyprenyl)benzene-1,4-diol. S-Adenosyl-L-methionine + 2-Methoxy-6-all-trans-polyprenyl-1,4-benzoquinol <=> S-Adenosyl-L-homocysteine + 5-Methoxy-2-methyl-3-(all-trans-polyprenyl)benzene-1,4-diol (R09737, EC 2.1.1.201). Catalysed by demethylmenaquinone methyltransferase / 2-methoxy-6-polyprenyl-1,4-benzoquinol methylase: ubiE (MMSR116_06685).
Step 8: 5-Methoxy-2-methyl-3-(all-trans-polyprenyl)benzene-1,4-diol => 3-Demethylubiquinol. Reaction R12067.
Step 9: 3-Demethylubiquinol => Ubiquinol. S-Adenosyl-L-methionine + 3-Demethylubiquinol <=> S-Adenosyl-L-homocysteine + Ubiquinol (R12657, EC 2.1.1.64). Catalysed by 2-polyprenyl-6-hydroxyphenyl methylase / 3-demethylubiquinone-9 3-methyltransferase: ubiG.

## Reaction sequence 15 (genes listed for only part of it)
Step 1: D-Erythrose 4-phosphate <=> 4-Phospho-D-erythronate. Reaction R01825.
Step 2: 4-Phospho-D-erythronate <=> 2-Oxo-3-hydroxy-4-phosphobutanoate. Reaction R04210.
Step 3: 2-Oxo-3-hydroxy-4-phosphobutanoate <=> O-Phospho-4-hydroxy-L-threonine. O-Phospho-4-hydroxy-L-threonine + 2-Oxoglutarate <=> 2-Oxo-3-hydroxy-4-phosphobutanoate + L-Glutamate (R05085, EC 2.6.1.52). Catalysed by phosphoserine aminotransferase: MMSR116_04015.
Step 4: O-Phospho-4-hydroxy-L-threonine => 2-Amino-3-oxo-4-phosphonooxybutyrate. O-Phospho-4-hydroxy-L-threonine + NAD+ <=> 2-Amino-3-oxo-4-phosphonooxybutyrate + NADH + H+ (R05681, EC 1.1.1.262). Catalysed by 4-hydroxythreonine-4-phosphate dehydrogenase: pdxA (MMSR116_16805).
Step 5: 2-Amino-3-oxo-4-phosphonooxybutyrate => 3-Amino-2-oxopropyl phosphate. 2-Amino-3-oxo-4-phosphonooxybutyrate <=> 3-Amino-2-oxopropyl phosphate + CO2 (R07406, EC 1.1.1.262). Catalysed by 4-hydroxythreonine-4-phosphate dehydrogenase: pdxA.
Step 6: 3-Amino-2-oxopropyl phosphate => Pyridoxine phosphate. 3-Amino-2-oxopropyl phosphate + 1-Deoxy-D-xylulose 5-phosphate <=> Pyridoxine phosphate + Orthophosphate + 2 H2O (R05838, EC 2.6.99.2). Catalysed by pyridoxine 5-phosphate synthase: MMSR116_12565.
Step 7: Pyridoxine phosphate => Pyridoxal phosphate. Pyridoxine phosphate + Oxygen <=> Hydrogen peroxide + Pyridoxal phosphate (R00278, EC 1.4.3.5). Catalysed by pyridoxamine 5'-phosphate oxidase: MMSR116_23385, pdxH (MMSR116_24615).

## Reaction sequence 16 (genes listed for only part of it)
Step 1: GTP => (8S)-3',8-Cyclo-7,8-dihydroguanosine 5'-triphosphate. GTP + S-Adenosyl-L-methionine + Reduced acceptor <=> (8S)-3',8-Cyclo-7,8-dihydroguanosine 5'-triphosphate + 5'-Deoxyadenosine + L-Methionine + Acceptor (R09394, EC 4.1.99.22). Catalysed by GTP 3',8-cyclase: moaA (MMSR116_10210).
Step 2: (8S)-3',8-Cyclo-7,8-dihydroguanosine 5'-triphosphate => Precursor Z. (8S)-3',8-Cyclo-7,8-dihydroguanosine 5'-triphosphate + H2O <=> Precursor Z + Diphosphate (R11372, EC 4.6.1.17). Catalysed by cyclic pyranopterin monophosphate synthase: moaC (MMSR116_15390).
Step 3: Precursor Z => Molybdopterin. Precursor Z + 2 Thiocarboxy-[sulfur-carrier protein] <=> Molybdopterin + 2 Sulfur-carrier protein (R09395, EC 2.8.1.12). Catalysed by molybdopterin synthase catalytic subunit: MMSR116_20420.
Step 4: Molybdopterin => Adenylated molybdopterin. ATP + Molybdopterin <=> Diphosphate + Adenylated molybdopterin (R09726, EC 2.7.7.75). Catalysed by molybdopterin adenylyltransferase: moaB (MMSR116_21245).
Step 5: Adenylated molybdopterin => Molybdoenzyme molybdenum cofactor. Reaction R09735.

## Reaction sequence 17 (genes listed for only part of it)
Step 1: Tetrahydrofolate => 5,10-Methylenetetrahydrofolate. 5,10-Methylenetetrahydrofolate + Glycine + H2O <=> Tetrahydrofolate + L-Serine (R00945, EC 2.1.2.1). Catalysed by glycine hydroxymethyltransferase: MMSR116_24575.
Step 2: 5,10-Methylenetetrahydrofolate <=> 5,10-Methenyltetrahydrofolate. 5,10-Methylenetetrahydrofolate + NADP+ <=> 5,10-Methenyltetrahydrofolate + NADPH (R01220, EC 1.5.1.5). Catalysed by methylenetetrahydrofolate/methylenetetrahydromethanopterin dehydrogenase (NADP+): MMSR116_21290.
Step 3: 5,10-Methenyltetrahydrofolate <=> 10-Formyltetrahydrofolate. Reaction R01655.
Step 4: 10-Formyltetrahydrofolate => Tetrahydrofolate. Tetrahydrofolate + Formate + ATP <=> ADP + Orthophosphate + 10-Formyltetrahydrofolate (R00943, EC 6.3.4.3). Catalysed by formate--tetrahydrofolate ligase: MMSR116_04975.

## Reaction sequence 18 (genes listed for only part of it)
Step 1: D-Glyceraldehyde 3-phosphate => (5-Formylfuran-3-yl)methyl phosphate. (5-Formylfuran-3-yl)methyl phosphate + Orthophosphate + 2 H2O <=> 2 D-Glyceraldehyde 3-phosphate (R10935, EC 4.2.3.153). Catalysed by (5-formylfuran-3-yl)methyl phosphate synthase: MMSR116_14055.
Step 2: (5-Formylfuran-3-yl)methyl phosphate => [5-(Aminomethyl)furan-3-yl]methyl phosphate. Reaction R11038.
Step 3: [5-(Aminomethyl)furan-3-yl]methyl phosphate => [5-(Aminomethyl)furan-3-yl]methyl diphosphate. [5-(Aminomethyl)furan-3-yl]methyl phosphate + ATP <=> [5-(Aminomethyl)furan-3-yl]methyl diphosphate + ADP (R11039, EC 2.7.4.31). Catalysed by 5-(aminomethyl)-3-furanmethanol phosphate kinase: MMSR116_14050.
Step 4: New starting compound: L-Tyrosine => Tyramine. Reaction R00736.
Step 5: Tyramine => gamma-Glutamyltyramine. Reaction R10902.
Step 6: [5-(Aminomethyl)furan-3-yl]methyl diphosphate + gamma-Glutamyltyramine => (4-{4-[2-(gamma-L-Glutamylamino)ethyl]phenoxymethyl}furan-2-yl)methanamine. [5-(Aminomethyl)furan-3-yl]methyl diphosphate + gamma-Glutamyltyramine <=> (4-{4-[2-(gamma-L-Glutamylamino)ethyl]phenoxymethyl}furan-2-yl)methanamine + Diphosphate (R11040, EC 2.5.1.131). Catalysed by (4-(4-[2-(gamma-L-glutamylamino)ethyl]phenoxymethyl)furan-2-yl)methanamine synthase: MMSR116_26060.

## Reaction sequence 19 (genes listed for only part of it)
Step 1: Glycine + NAD+ => ADP-5-ethyl-4-methylthiazole-2-carboxylate. Reaction R12026.
Step 2: ADP-5-ethyl-4-methylthiazole-2-carboxylate => 2-(2-Carboxy-4-methylthiazol-5-yl)ethyl phosphate. Reaction R10711.
Step 3: New starting compound: Aminoimidazole ribotide => 4-Amino-2-methyl-5-(phosphooxymethyl)pyrimidine. Aminoimidazole ribotide + S-Adenosyl-L-methionine <=> 4-Amino-2-methyl-5-(phosphooxymethyl)pyrimidine + 5'-Deoxyadenosine + L-Methionine + Formate + CO (R03472, EC 4.1.99.17). Catalysed by phosphomethylpyrimidine synthase: thiC (MMSR116_14955).
Step 4: 4-Amino-2-methyl-5-(phosphooxymethyl)pyrimidine => 4-Amino-5-hydroxymethyl-2-methylpyrimidine diphosphate. ATP + 4-Amino-2-methyl-5-(phosphooxymethyl)pyrimidine <=> ADP + 4-Amino-5-hydroxymethyl-2-methylpyrimidine diphosphate (R04509, EC 2.7.4.7). Catalysed by hydroxymethylpyrimidine/phosphomethylpyrimidine kinase: thiD (MMSR116_25435).
Step 5: 4-Amino-5-hydroxymethyl-2-methylpyrimidine diphosphate + 2-(2-Carboxy-4-methylthiazol-5-yl)ethyl phosphate => Thiamin monophosphate. Reaction R10712.
Step 6: Thiamin monophosphate => Thiamin diphosphate. ATP + Thiamin monophosphate <=> ADP + Thiamin diphosphate (R00617, EC 2.7.4.16). Catalysed by thiamine-monophosphate kinase: thiL (MMSR116_22635).

## Further reactions
- GTP => 2,5-Diamino-6-(5-phospho-D-ribosylamino)pyrimidin-4(3H)-one. GTP + 4 H2O <=> Formate + 2,5-Diamino-6-(5-phospho-D-ribosylamino)pyrimidin-4(3H)-one + 2 Orthophosphate (R00425, EC 3.5.4.25). Catalysed by 3,4-dihydroxy 2-butanone 4-phosphate synthase / GTP cyclohydrolase II: ribB (MMSR116_13905).
- 2,5-Diamino-6-(5-phospho-D-ribosylamino)pyrimidin-4(3H)-one => 5-Amino-6-(5'-phosphoribosylamino)uracil. 2,5-Diamino-6-(5-phospho-D-ribosylamino)pyrimidin-4(3H)-one + H2O <=> 5-Amino-6-(5'-phosphoribosylamino)uracil + Ammonia (R03459, EC 3.5.4.26). Catalysed by diaminohydroxyphosphoribosylaminopyrimidine deaminase / 5-amino-6-(5-phosphoribosylamino)uracil reductase: ribD (MMSR116_24565).
- 5-Amino-6-(5'-phosphoribosylamino)uracil => 5-Amino-6-(5'-phospho-D-ribitylamino)uracil. 5-Amino-6-(5'-phospho-D-ribitylamino)uracil + NADP+ <=> 5-Amino-6-(5'-phosphoribosylamino)uracil + NADPH + H+ (R03458, EC 1.1.1.193). Catalysed by diaminohydroxyphosphoribosylaminopyrimidine deaminase / 5-amino-6-(5-phosphoribosylamino)uracil reductase: ribD.
- D-Ribulose 5-phosphate => L-3,4-Dihydroxybutan-2-one 4-phosphate. D-Ribulose 5-phosphate <=> L-3,4-Dihydroxybutan-2-one 4-phosphate + Formate (R07281, EC 4.1.99.12). Catalysed by 3,4-dihydroxy 2-butanone 4-phosphate synthase / GTP cyclohydrolase II: ribB.
- Riboflavin => FMN. ATP + Riboflavin <=> ADP + FMN (R00549, EC 2.7.1.26). Catalysed by riboflavin kinase / FMN adenylyltransferase: MMSR116_26730.
- FMN => FAD. ATP + FMN <=> Diphosphate + FAD (R00161, EC 2.7.7.2). Catalysed by riboflavin kinase / FMN adenylyltransferase: MMSR116_26730.
- Demethylmenaquinol => Menaquinol. Demethylmenaquinol + S-Adenosyl-L-methionine <=> Menaquinol + S-Adenosyl-L-homocysteine (R09736, EC 2.1.1.163). Catalysed by demethylmenaquinone methyltransferase / 2-methoxy-6-polyprenyl-1,4-benzoquinol methylase: ubiE.
- Coproporphyrin III => Fe-coproporphyrin III. Fe-coproporphyrin III + 2 H+ <=> Coproporphyrin III + Fe2+ (R11329, EC 4.99.1.9). Catalysed by protoporphyrin/coproporphyrin ferrochelatase: MMSR116_19610.
- Glycine => Iminoglycine. Glycine + Oxygen <=> Iminoglycine + Hydrogen peroxide (R07463, EC 1.4.3.19). Catalysed by glycine oxidase: thiO (MMSR116_28020).
- Glycine => 5-Aminolevulinate. Succinyl-CoA + Glycine <=> 5-Aminolevulinate + CoA + CO2 (R00830, EC 2.3.1.37). Catalysed by 5-aminolevulinate synthase: hemA (MMSR116_00700), hemA (MMSR116_22310), hemA (MMSR116_30740).
- Sirohydrochlorin => Siroheme. Siroheme + 2 H+ <=> Fe2+ + Sirohydrochlorin (R02864, EC 4.99.1.4). Catalysed by uroporphyrin-III C-methyltransferase / precorrin-2 dehydrogenase / sirohydrochlorin ferrochelatase: cobA.
- 7,8-Dihydroneopterin => 6-(Hydroxymethyl)-7,8-dihydropterin. 7,8-Dihydroneopterin <=> Glycolaldehyde + 6-(Hydroxymethyl)-7,8-dihydropterin (R03504, EC 4.1.2.25). Catalysed by 7,8-dihydroneopterin aldolase/epimerase/oxygenase: folB (MMSR116_16600).
- 6-(Hydroxymethyl)-7,8-dihydropterin => Dihydropteroate. 6-(Hydroxymethyl)-7,8-dihydropterin + 4-Aminobenzoate <=> Dihydropteroate + H2O (R03066, EC 2.5.1.15). Catalysed by dihydropteroate synthase: folP (MMSR116_16605).
- 6-Hydroxymethyl-7,8-dihydropterin diphosphate => Dihydropteroate. 6-Hydroxymethyl-7,8-dihydropterin diphosphate + 4-Aminobenzoate <=> Diphosphate + Dihydropteroate (R03067, EC 2.5.1.15). Catalysed by dihydropteroate synthase: folP.
- D-Glucose 1-phosphate => UDP-glucose. UTP + D-Glucose 1-phosphate <=> Diphosphate + UDP-glucose (R00289, EC 2.7.7.9). Catalysed by UTP--glucose-1-phosphate uridylyltransferase: galU (MMSR116_10560).
- UDP-glucose => UDP-glucuronate. UDP-glucose + H2O + 2 NAD+ <=> UDP-glucuronate + 2 NADH + 2 H+ (R00286, EC 1.1.1.22). Catalysed by UDPglucose 6-dehydrogenase: MMSR116_26000.
- L-Gulonate => L-Gulono-1,4-lactone. L-Gulono-1,4-lactone + H2O <=> L-Gulonate (R02933, EC 3.1.1.17). Catalysed by gluconolactonase: MMSR116_06450, MMSR116_06470, MMSR116_11665, MMSR116_12600, MMSR116_23590, MMSR116_27920.
- 3-Methyl-2-oxobutanoic acid => 2-Dehydropantoate. 5,10-Methylenetetrahydrofolate + 3-Methyl-2-oxobutanoic acid + H2O <=> Tetrahydrofolate + 2-Dehydropantoate (R01226, EC 2.1.2.11). Catalysed by 3-methyl-2-oxobutanoate hydroxymethyltransferase: panB (MMSR116_25455).
- 3-Aminopropanal => beta-Alanine. 3-Aminopropanal + NAD+ + H2O <=> beta-Alanine + NADH + H+ (R00904, EC 1.2.1.3). Catalysed by aldehyde dehydrogenase (NAD+): MMSR116_11620, MMSR116_27405.
- 8-Amino-7-(carboxyamino)nonanoate => Dethiobiotin. 8-Amino-7-(carboxyamino)nonanoate + ATP <=> Dethiobiotin + ADP + Orthophosphate (R12934, EC 6.3.3.3). Catalysed by dethiobiotin synthetase: bioD.
- Chorismate => 4-Amino-4-deoxychorismate. Chorismate + L-Glutamine <=> 4-Amino-4-deoxychorismate + L-Glutamate (R01716, EC 2.6.1.85). Catalysed by para-aminobenzoate synthetase component I: pabB (MMSR116_01060).
- Phylloquinone => Phylloquinol. Phylloquinone + NADH + H+ <=> Phylloquinol + NAD+ (R03816, EC 1.6.5.2). Catalysed by NAD(P)H dehydrogenase (quinone): wrbA (MMSR116_25685).
- Heme => Heme O. Heme + H2O + trans,trans-Farnesyl diphosphate <=> Heme O + Diphosphate (R07411, EC 2.5.1.141). Catalysed by heme o synthase: MMSR116_10610.
- Heme O => Heme A. Heme O + H2O + 2 Acceptor <=> Heme A + 2 Reduced acceptor (R07412, EC 1.17.99.9). Catalysed by heme a synthase: MMSR116_14125.
- GTP => 7,8-Dihydroneopterin 3'-triphosphate. GTP + H2O <=> 7,8-Dihydroneopterin 3'-triphosphate + Formate (R00424, EC 3.5.4.16). Catalysed by GTP cyclohydrolase IA: folE (MMSR116_09910).
- 7,8-Dihydroneopterin 3'-triphosphate => 6-Pyruvoyltetrahydropterin. 7,8-Dihydroneopterin 3'-triphosphate <=> 6-Pyruvoyltetrahydropterin + Triphosphate (R04286, EC 4.2.3.12). Catalysed by 6-pyruvoyltetrahydropterin/6-carboxytetrahydropterin synthase: queD (MMSR116_25490).
- Menaquinone => Menaquinol. Menaquinone + H+ + NADH <=> Menaquinol + NAD+ (R02964, EC 1.6.5.2). Catalysed by NAD(P)H dehydrogenase (quinone): wrbA.
- NAD+ => NADP+. ATP + NAD+ <=> ADP + NADP+ (R00104, EC 2.7.1.23). Catalysed by NAD+ kinase: MMSR116_03655.
- UDP-glucuronate <=> UDP-D-galacturonate (R01385, EC 5.1.3.6). Catalysed by UDP-glucuronate 4-epimerase: MMSR116_13280.
- Thiamine => 5-(2-Hydroxyethyl)-4-methylthiazole + 4-Amino-5-hydroxymethyl-2-methylpyrimidine. Thiamine + H2O <=> 4-Amino-5-hydroxymethyl-2-methylpyrimidine + 5-(2-Hydroxyethyl)-4-methylthiazole + H+ (R02133, EC 3.5.99.2). Catalysed by thiaminase (transcriptional activator TenA): tenA (MMSR116_12265).
- 4-Amino-5-hydroxymethyl-2-methylpyrimidine => 4-Amino-2-methyl-5-(phosphooxymethyl)pyrimidine. ATP + 4-Amino-5-hydroxymethyl-2-methylpyrimidine <=> ADP + 4-Amino-2-methyl-5-(phosphooxymethyl)pyrimidine (R03471, EC 2.7.1.49). Catalysed by hydroxymethylpyrimidine/phosphomethylpyrimidine kinase: thiD.
- Enzyme N6-(dihydrolipoyl)lysine <=> Enzyme N6-(lipoyl)lysine. Enzyme N6-(dihydrolipoyl)lysine + NAD+ <=> Enzyme N6-(lipoyl)lysine + NADH + H+ (R07618, EC 1.8.1.4). Catalysed by dihydrolipoyl dehydrogenase: lpdA (MMSR116_02745), MMSR116_20665, MMSR116_21010, lpdA (MMSR116_26200).
- Pyridoxal <=> Pyridoxal phosphate. ATP + Pyridoxal <=> ADP + Pyridoxal phosphate (R00174, EC 2.7.1.35). Catalysed by pyridoxine kinase: pdxY (MMSR116_22515).
- Nicotinamide => Nicotinate. Nicotinamide + H2O <=> Nicotinate + Ammonia (R01268, EC 3.5.1.19). Catalysed by nicotinamidase/pyrazinamidase: pncA (MMSR116_01035).
- Nicotinate => Nicotinate D-ribonucleotide. Nicotinate D-ribonucleotide + Diphosphate + ADP + Orthophosphate <=> Nicotinate + 5-Phospho-alpha-D-ribose 1-diphosphate + ATP + H2O + H+ (R01724, EC 6.3.4.21). Catalysed by nicotinate phosphoribosyltransferase: pncB (MMSR116_23480).
- Cob(I)alamin => Cobamide coenzyme. ATP + Cob(I)alamin <=> Triphosphate + Cobamide coenzyme (R01492, EC 2.5.1.17). Catalysed by cob(I)alamin adenosyltransferase: MMSR116_07755; cob(I)alamin adenosyltransferase: cobO.
- Pyridoxine <=> Pyridoxine phosphate. ATP + Pyridoxine <=> ADP + Pyridoxine phosphate (R01909, EC 2.7.1.35). Catalysed by pyridoxine kinase: pdxY.
- Reduced FMN => Dimethylbenzimidazole. Reduced FMN + Oxygen <=> Dimethylbenzimidazole + D-Erythrose 4-phosphate + H2O (R09083, EC 1.13.11.79). Catalysed by 5,6-dimethylbenzimidazole synthase: bluB (MMSR116_26340).

## Other genes on the map
- folK (MMSR116_16595): 2-amino-4-hydroxy-6-hydroxymethyldihydropteridine diphosphokinase [K00950; EC 2.7.6.3]

This pathway is Biosynthesis of cofactors - Methylobacterium mesophilicum.
KEGG pathway mmes01240

## Modules complete in this genome
- Adenine ribonucleotide biosynthesis, IMP => ADP,ATP (M00049)
- Pyrimidine ribonucleotide biosynthesis, UMP => UDP/UTP,CDP/CTP (M00052)
- NAD biosynthesis, aspartate => quinolinate => NAD (M00115)
- Glutathione biosynthesis, glutamate => glutathione (M00118)
- Coenzyme A biosynthesis, pantothenate => CoA (M00120)
- Biotin biosynthesis, pimeloyl-ACP/CoA => biotin (M00123)
- Lipoic acid biosynthesis, plants and bacteria, octanoyl-ACP => dihydrolipoyl-E2/H (M00881)
